Model Exported from COBRA Toolbox (emilpaulitz/PCM): Pantothenate and CoA biosynthesis
Organism: an organism or community that the file does not name
17 reactions and 5 genes.

1. N-[(R)-4'-phosphopantothenoyl]-L-cysteine carboxy-lyase (R03269)
   (R)-4'-Phosphopantothenoyl-L-cysteine → Pantetheine 4'-phosphate + CO2, carbon dioxide  (chloroplast)
   Note: Evidence and GPR from Uniprot or BRENDA

2. ATP:pantetheine-4'-phosphate adenylyltransferase (R03035)
   Adenosine 5-triphosphate + H+, proton + Pantetheine 4'-phosphate → Diphosphate, Pyrophosphate + Dephospho-CoA  (chloroplast)
   Note: Evidence and GPR from Uniprot or BRENDA

3. pyruvate:pyruvate acetaldehydetransferase (decarboxylating); (R00226), EC 2.2.1.6
   2 Pyruvate + H+, proton → 2-Acetolactate + CO2, carbon dioxide  (chloroplast)
   Genes: ATBur_0_3G43990

4. (R)-2,3-dihydroxy-3-methylbutanoate:NADP+ oxidoreductase (isomerizing) (reversible) (R04439_REV), EC 1.1.1.86
   Nicotinamide adenine dinucleotide phosphate - reduced + H+, proton + 2-Acetolactate → Nicotinamide adenine dinucleotide phosphate + (R)-2,3-dihydroxy-3-methylbutanoate  (chloroplast)
   Genes: ATBur_0_3G53580

5. (R)-2,3-dihydroxy-3-methylbutanoate:NADP+ oxidoreductase (isomerizing) (R04439), EC 1.1.1.86
   Nicotinamide adenine dinucleotide phosphate + (R)-2,3-dihydroxy-3-methylbutanoate → Nicotinamide adenine dinucleotide phosphate - reduced + H+, proton + 2-Acetolactate  (chloroplast)
   Genes: ATBur_0_3G53580

6. 3-ureidopropanoate amidohydrolase (R00905)
   H2O, water + H+, proton + 3-Ureidopropionate → beta-Alanine + CO2, carbon dioxide + Ammonia  (chloroplast)
   Note: Evidence and GPR from Uniprot or BRENDA

7. (R)-pantoate:beta-alanine ligase (AMP-forming) (R02473)
   Adenosine 5-triphosphate + beta-Alanine + (R)-Pantoate → Adenosine 5-monophosphate + Diphosphate, Pyrophosphate + H+, proton + Pantothenate  (chloroplast)
   Note: Evidence and GPR from Uniprot or BRENDA

8. 5,6-Dihydrouracil:NADP+ oxidoreductase (reversible) (R00978_REV)
   Nicotinamide adenine dinucleotide phosphate - reduced + H+, proton + Uracil → Nicotinamide adenine dinucleotide phosphate + 5,6-Dihydrouracil  (chloroplast)
   Genes: ATBur_0_3G27050

9. 5,6-Dihydrouracil:NADP+ oxidoreductase (R00978)
   Nicotinamide adenine dinucleotide phosphate + 5,6-Dihydrouracil → Nicotinamide adenine dinucleotide phosphate - reduced + H+, proton + Uracil  (chloroplast)
   Genes: ATBur_0_3G27050

10. 5,6-dihydrouracil amidohydrolase (R02269)
   H2O, water + 5,6-Dihydrouracil → 3-Ureidopropionate  (chloroplast)
   Note: Evidence and GPR from Uniprot or BRENDA

11. 5,6-dihydrouracil amidohydrolase (reversible) (R02269_REV)
   3-Ureidopropionate → H2O, water + 5,6-Dihydrouracil  (chloroplast)
   Note: Evidence and GPR from Uniprot or BRENDA

12. (R)-2,3-Dihydroxy-3-methylbutanoate hydro-lyase (reversible) (R04441_REV), EC 4.2.1.9
   H2O, water + 3-Methyl-2-oxobutanoate → (R)-2,3-dihydroxy-3-methylbutanoate  (chloroplast)
   Genes: ATBur_0_3G33150

13. (R)-2,3-Dihydroxy-3-methylbutanoate hydro-lyase (R04441), EC 4.2.1.9
   (R)-2,3-dihydroxy-3-methylbutanoate → H2O, water + 3-Methyl-2-oxobutanoate  (chloroplast)
   Genes: ATBur_0_3G33150

14. L-Valine:2-oxoglutarate aminotransferase (reversible) (R01214_REV), EC 2.6.1.42
   Glutamate + 3-Methyl-2-oxobutanoate → alpha-Ketoglutarate, 2-Oxoglutarate + L-Valine  (chloroplast)
   Genes: ATBur_0_3G45090

15. L-Valine:2-oxoglutarate aminotransferase (R01214), EC 2.6.1.42
   alpha-Ketoglutarate, 2-Oxoglutarate + L-Valine → Glutamate + 3-Methyl-2-oxobutanoate  (chloroplast)
   Genes: ATBur_0_3G45090

16. (S)-2-Acetolactate pyruvate-lyase (carboxylating) (R04672), EC 2.2.1.6
   ThPP, Thiamine pyrophosphate + 2-Acetolactate → Pyruvate + 2-(alpha-Hydroxyethyl)thiamine diphosphate  (chloroplast)
   Genes: ATBur_0_3G43990

17. (S)-2-Acetolactate pyruvate-lyase (carboxylating) (reversible) (R04672_REV), EC 2.2.1.6
   Pyruvate + 2-(alpha-Hydroxyethyl)thiamine diphosphate → ThPP, Thiamine pyrophosphate + 2-Acetolactate  (chloroplast)
   Genes: ATBur_0_3G43990